Phosphatidylcholine Biosynthesis PC(18:3(6Z,9Z,12Z)/22:2(13Z,16Z)) (SMP0080668, PW081684)

Organism: Bos taurus
Category: Metabolite Pathway / Metabolic
Propagated by homology from SMP0014498

Description:
Phosphatidylcholines (PC) are a class of phospholipids that incorporate a phosphocholine headgroup into a diacylglycerol backbone. They are the most abundant phospholipid in eukaryotic cell membranes and has both structural and signalling roles. In eukaryotes, there exist two phosphatidylcholine biosynthesis pathways: the Kennedy pathway and the methylation pathway. The Kennedy pathway begins with the direct phosphorylation of free choline into phosphocholine followed by conversion into CDP-choline and subsequently phosphatidylcholine. It is the major synthesis route in animals. The methylation pathway involves the 3 successive methylations of phosphatidylethanolamine to form phosphatidylcholine. The first reaction of the Kennedy pathway involves the cytosol-localized enzyme choline/ethanolamine kinase catalyzing the conversion of choline into phosphocholine. Second, choline-phosphate cytidylyltransferase, localized to the endoplasmic reticulum membrane, catalyzes the conversion of phosphocholine to CDP-choline. Last, choline/ethanolaminephosphotransferase catalyzes phosphatidylcholine biosynthesis from CDP-choline. It requires either magnesium or manganese ions as cofactors. A parallel Kennedy pathway forms phosphatidylethanolamine from ethanolamine - the only difference being a different enzyme, ethanolamine-phosphate cytidylyltransferase, catalyzing the second step. Phosphatidylethanolamine is also synthesized from phosphatidylserine in the mitochondrial membrane by phosphatidylserine decarboxylase. Phosphatidylethanolamine funnels into the methylation pathway in which phosphatidylethanolamine N-methyltransferase (PEMT) then catalyzes three sequential N-methylation steps to convert phosphatidylethanolamine to phosphatidylcholine. PEMT uses S-adenosyl-L-methionine as a methyl donor.

Steps:
1. PS(18:3(6Z,9Z,12Z)/22:2(13Z,16Z)) => PE(18:3(6Z,9Z,12Z)/22:2(13Z,16Z)) + Carbon dioxide; catalyst: Phosphatidylserine decarboxylase proenzyme, mitochondrial (PISD)
2. Transport: PE(18:3(6Z,9Z,12Z)/22:2(13Z,16Z)) [Mitochondrial Inner Membrane] => PE(18:3(6Z,9Z,12Z)/22:2(13Z,16Z)) [Mitochondrial membrane]
3. Transport: PE(18:3(6Z,9Z,12Z)/22:2(13Z,16Z)) [Endoplasmic Reticulum Membrane] => PE(18:3(6Z,9Z,12Z)/22:2(13Z,16Z)) [Mitochondrial membrane]
4. PE(18:3(6Z,9Z,12Z)/22:2(13Z,16Z)) + S-Adenosylmethionine => S-Adenosylhomocysteine + PE-NMe(18:3(6Z,9Z,12Z)/22:2(13Z,16Z)); catalyst: Phosphatidylethanolamine N-methyltransferase (PEMT)
5. PE-NMe(18:3(6Z,9Z,12Z)/22:2(13Z,16Z)) + S-Adenosylmethionine => S-Adenosylhomocysteine + PE-NMe2(18:3(6Z,9Z,12Z)/22:2(13Z,16Z)); catalyst: Phosphatidylethanolamine N-methyltransferase (PEMT); EC 2.1.1.71
6. PE-NMe2(18:3(6Z,9Z,12Z)/22:2(13Z,16Z)) + S-Adenosylmethionine => S-Adenosylhomocysteine + PC(18:3(6Z,9Z,12Z)/22:2(13Z,16Z)); catalyst: Phosphatidylethanolamine N-methyltransferase (PEMT); EC 2.1.1.71
7. Transport: PC(18:3(6Z,9Z,12Z)/22:2(13Z,16Z)) [Endoplasmic Reticulum Membrane] => PC(18:3(6Z,9Z,12Z)/22:2(13Z,16Z)) [Mitochondrial membrane]
8. Ethanolamine + Adenosine triphosphate => Adenosine diphosphate + Hydrogen Ion + O-Phosphoethanolamine; catalyst: Choline kinase alpha (CHKA); EC 2.7.1.82
9. Cytidine triphosphate + O-Phosphoethanolamine => CDP-Ethanolamine + Pyrophosphate; catalyst: Ethanolamine-phosphate cytidylyltransferase (PCYT2); EC 2.7.7.14
10. CDP-Ethanolamine + DG(18:3(6Z,9Z,12Z)/22:2(13Z,16Z)/0:0) => Cytidine monophosphate + PE(18:3(6Z,9Z,12Z)/22:2(13Z,16Z)); catalyst: Ethanolaminephosphotransferase 1 (SELENOI)
11. Choline + Adenosine triphosphate => Adenosine diphosphate + Phosphorylcholine; catalyst: Choline kinase alpha (CHKA)
12. Cytidine triphosphate + Phosphorylcholine => CDP-Choline + Pyrophosphate; catalyst: Ethanolamine-phosphate cytidylyltransferase (PCYT2); EC 2.7.7.15
13. DG(18:3(6Z,9Z,12Z)/22:2(13Z,16Z)/0:0) + CDP-Choline => Cytidine monophosphate + Hydrogen Ion + PC(18:3(6Z,9Z,12Z)/22:2(13Z,16Z)); catalyst: Ethanolaminephosphotransferase 1 (SELENOI)

Proteins:
Phosphatidylethanolamine N-methyltransferase (PEMT, Q7YRH6); Phosphatidylserine decarboxylase proenzyme, mitochondrial (PISD, Q58DH2); Ethanolamine-phosphate cytidylyltransferase (PCYT2, Q5EA75); Choline kinase alpha (CHKA, F1MI39); Ethanolaminephosphotransferase 1 (SELENOI, Q17QM4)

Metabolites:
Adenosine diphosphate; Adenosine triphosphate; CDP-Choline; CDP-Ethanolamine; Carbon dioxide; Choline; Cytidine monophosphate; Cytidine triphosphate; DG(18:3(6Z,9Z,12Z)/22:2(13Z,16Z)/0:0); Ethanolamine; Hydrogen Ion; O-Phosphoethanolamine; PC(18:3(6Z,9Z,12Z)/22:2(13Z,16Z)); PE(18:3(6Z,9Z,12Z)/22:2(13Z,16Z)); PE-NMe(18:3(6Z,9Z,12Z)/22:2(13Z,16Z)); PE-NMe2(18:3(6Z,9Z,12Z)/22:2(13Z,16Z)); PS(18:3(6Z,9Z,12Z)/22:2(13Z,16Z)); Phosphorylcholine; Pyrophosphate; S-Adenosylhomocysteine; S-Adenosylmethionine

References:
PMID 16305752, PMID 19393038, PMID 6859873